# Cardiolipin Biosynthesis CL(10:0/16:0/20:0/23:0) (SMP0178219)

Organism: Homo sapiens
Category: Metabolic

## Description
Cardiolipin (CL) is an important component of the inner mitochondrial membrane where it constitutes about 20% of the total lipid composition. It is essential for the optimal function of numerous enzymes that are involved in mitochondrial energy metabolism (Wikipedia). Cardiolipin biosynthesis occurs mainly in the mitochondria, but there also exists an alternative synthesis route for CDP-diacylglycerol that takes place in the endoplasmic reticulum. This second route may supplement this pathway. All membrane-localized enzymes are coloured dark green in the image. First, dihydroxyacetone phosphate (or glycerone phosphate) from glycolysis is used by the cytosolic enzyme glycerol-3-phosphate dehydrogenase [NAD(+)] to synthesize sn-glycerol 3-phosphate. Second, the mitochondrial outer membrane enzyme glycerol-3-phosphate acyltransferase esterifies an acyl-group to the sn-1 position of sn-glycerol 3-phosphate to form 1-acyl-sn-glycerol 3-phosphate (lysophosphatidic acid or LPA). Third, the enzyme 1-acyl-sn-glycerol-3-phosphate acyltransferase converts LPA into phosphatidic acid (PA or 1,2-diacyl-sn-glycerol 3-phosphate) by esterifying an acyl-group to the sn-2 position of the glycerol backbone. PA is then transferred to the inner mitochondrial membrane to continue cardiolipin synthesis. Fourth, magnesium-dependent phosphatidate cytidylyltransferase catalyzes the conversion of PA into CDP-diacylglycerol. Fifth, CDP-diacylglycerol--glycerol-3-phosphate 3-phosphatidyltransferase synthesizes phosphatidylglycerophosphate (PGP). Sixth, phosphatidylglycerophosphatase and protein-tyrosine phosphatase dephosphorylates PGP to form phosphatidylglycerol (PG). Last, cardiolipin synthase catalyzes the synthesis of cardiolipin by transferring a phosphatidyl group from a second CDP-diacylglycerol to PG. It requires a divalent metal cation cofactor.

## References
PMID 16678169, PMID 21173190, PMID 22409430, PMID 18238778, PMID 24549054, PMID 7772607, PMID 14702039, PMID 17974005